Path2Models BMID000000140409: Pentose phosphate pathway
Organism: Shewanella oneidensis (strain MR-1)
25 reactions and 37 genes.
The model assigns no subsystems; reactions are grouped by the KEGG pathway of their KEGG reaction, so a group may be only a fragment of its pathway. Arrows are two-way because the pipeline did not curate directions.

- D-fructofuranose 1,6-bisphosphate(4-) <-> D-glyceraldehyde 3-phosphate + glycerone phosphate in the intracellular. D-fructose-1,6-bisphosphate D-glyceraldehyde-3-phosphate-lyase (glycerone-phosphate-forming) (EC 4.1.2.13), encoded by SO_0933 or MetaCyc_GK2N_5486_MONOMER.
- pyruvate + D-glyceraldehyde 3-phosphate <-> 2-dehydro-3-deoxy-6-phosphonato-D-gluconate(3-) in the intracellular. 2-dehydro-3-deoxy-D-gluconate-6-phosphate D-glyceraldehyde-3-phosphate-lyase (EC 4.1.2.-, 4.1.2.14), encoded by SO_2486 or MetaCyc_GK2N_6901_MONOMER.
- H2O + 2-dehydro-3-deoxy-6-phosphonato-D-gluconate(3-) <-> 6-phosphonatooxy-D-gluconate in the intracellular. 6-Phospho-D-gluconate hydro-lyase(2-dehydro-3-deoxy-6-phospho-D-gluconate-forming) (EC 4.2.1.12), encoded by SO_2487 or MetaCyc_GK2N_6902_MONOMER.
- CO(2) + D-ribulose 5-phosphate(2-) + NADPH <-> 6-phosphonatooxy-D-gluconate + NADP(+) in the intracellular. 6-phospho-D-gluconate:NADP+ 2-oxidoreductase (decarboxylating) (EC 1.1.1.-, 1.1.1.44), encoded by SO_1902 or MetaCyc_GK2N_6376_MONOMER.
- H2O + 6-O-phosphono-D-glucono-1,5-lactone <-> H(+) + 6-phosphonatooxy-D-gluconate in the intracellular. 6-Phospho-D-glucono-1,5-lactone lactonohydrolase (EC 3.1.1.31), encoded by SO_2488 or MetaCyc_GK2N_6903_MONOMER.
- H(+) + 6-O-phosphono-D-glucono-1,5-lactone + NADPH <-> NADP(+) + beta-D-glucose 6-phosphate(2-) in the intracellular. D-glucose-6-phosphate:NADP+ 1-oxidoreductase (EC 1.1.1.49), encoded by SO_2489 or MetaCyc_GK2N_6904_MONOMER.
- alpha-D-glucose 6-phosphate(2-) <-> beta-D-glucose 6-phosphate(2-) in the intracellular. alpha-D-Glucose 6-phosphate ketol-isomerase (EC 5.1.3.15, 5.3.1.9), encoded by SO_3547 or SO_2769.
- H2O + NADP(+) + D-glyceraldehyde 3-phosphate <-> 2 H(+) + 3-phospho-D-glycerate + NADPH in the intracellular. D-glyceraldehyde 3-phosphate:NADP+ oxidoreductase (EC 1.2.1.9), encoded by MetaCyc_GK2N_6767_MONOMER.
- D-glyceraldehyde 3-phosphate + acetaldehyde <-> 2-deoxy-D-ribofuranose 5-phosphate(2-) in the intracellular. 2-deoxy-D-ribose-5-phosphate acetaldehyde-lyase (D-glyceraldehyde-3-phosphate-forming) (EC 4.1.2.4), encoded by SO_1217 or MetaCyc_GK2N_5755_MONOMER.
- H(+) + 2-deoxy-D-ribofuranose 5-phosphate(2-) + ADP <-> ATP + Deoxyribose in the intracellular. R02750 (EC 2.7.1.15), encoded by SO_0810.
- 2-deoxy-alpha-D-ribose 1-phosphate(2-) <-> 2-deoxy-D-ribofuranose 5-phosphate(2-) in the intracellular. 2-deoxy-D-ribose 1-phosphate 1,5-phosphomutase (EC 5.4.2.7), encoded by SO_1219 or MetaCyc_GK2N_5757_MONOMER.
- sedoheptulose 7-phosphate(2-) + D-glyceraldehyde 3-phosphate <-> D-xylulose 5-phosphate(2-) + D-ribose 5-phosphate in the intracellular. Sedoheptulose-7-phosphate:D-glyceraldehyde-3-phosphate glycolaldehyde transferase (EC 2.2.1.1), encoded by SO_0930 or MetaCyc_GK2N_5483_MONOMER.
- H(+) + AMP + 5-phosphoribosyl diphosphate <-> ATP + D-ribose 5-phosphate in the intracellular. ATP:D-ribose-5-phosphate diphosphotransferase (EC 2.7.6.1), encoded by SO_1980 or SO_3837 or MetaCyc_GK2N_8188_MONOMER.
- alpha-D-ribose 1-phosphate(2-) <-> D-ribose 5-phosphate in the intracellular. D-Ribose 1,5-phosphomutase (EC 5.4.2.2, 5.4.2.7), encoded by SO_1219 or SO_2336 or MetaCyc_GK2N_5757_MONOMER.
- H(+) + ADP + D-ribose 5-phosphate <-> ATP + beta-D-ribose in the intracellular. ATP:D-ribose 5-phosphotransferase (EC 2.7.1.15), encoded by SO_0810.
- D-ribulose 5-phosphate(2-) <-> D-ribose 5-phosphate in the intracellular. D-ribose-5-phosphate aldose-ketose-isomerase (EC 5.3.1.20, 5.3.1.6), encoded by SO_1150 or MetaCyc_GK2N_5682_MONOMER.
- D-xylulose 5-phosphate(2-) <-> D-ribulose 5-phosphate(2-) in the intracellular. D-Ribulose-5-phosphate 3-epimerase (EC 5.1.3.1), encoded by SO_0292 or MetaCyc_GK2N_4887_MONOMER.
- D-xylulose 5-phosphate(2-) + D-erythrose 4-phosphate(2-) <-> D-glyceraldehyde 3-phosphate + beta-D-fructofuranose 6-phosphate(2-) in the intracellular. D-Fructose 6-phosphate:D-glyceraldehyde-3-phosphate glycolaldehyde transferase (EC 2.2.1.1), encoded by SO_0930 or MetaCyc_GK2N_5483_MONOMER.
- D-erythrose 4-phosphate(2-) + beta-D-fructofuranose 6-phosphate(2-) <-> sedoheptulose 7-phosphate(2-) + D-glyceraldehyde 3-phosphate in the intracellular. sedoheptulose-7-phosphate:D-glyceraldehyde-3-phosphate glyceronetransferase (EC 2.2.1.2), encoded by SO_3546 or MetaCyc_GK2N_7929_MONOMER.
- H2O + acetyl phosphate(2-) + D-glyceraldehyde 3-phosphate <-> D-xylulose 5-phosphate(2-) + phosphate in the intracellular. D-Xylulose 5-phosphate D-glyceraldehyde-3-phosphate-lyase (adding phosphate; acetyl-phosphate-forming) (EC 4.1.2.22, 4.1.2.9), encoded by SO_3542 or MetaCyc_GK2N_7925_MONOMER.
- H2O + D-fructofuranose 1,6-bisphosphate(4-) <-> beta-D-fructofuranose 6-phosphate(2-) + phosphate in the intracellular. D-Fructose-1,6-bisphosphate 1-phosphohydrolase (EC 3.1.3.11), encoded by SO_3991 or MetaCyc_GK2N_8326_MONOMER.
- beta-D-fructofuranose 6-phosphate(2-) <-> alpha-D-glucose 6-phosphate(2-) in the intracellular. alpha-D-Glucose 6-phosphate ketol-isomerase (EC 5.3.1.9), encoded by SO_3547.
- H(+) + D-fructofuranose 1,6-bisphosphate(4-) + ADP <-> ATP + beta-D-fructofuranose 6-phosphate(2-) in the intracellular. ATP:D-fructose-6-phosphate 1-phosphotransferase (EC 2.7.1.11), encoded by SO_3991.
- H(+) + AMP + D-fructofuranose 1,6-bisphosphate(4-) <-> ADP + beta-D-fructofuranose 6-phosphate(2-) in the intracellular. ADP:D-fructose-6-phosphate 1-phosphotransferase (EC 2.7.1.146), encoded by SO_3991.
- H(+) + 2-phospho-D-glycerate + ADP <-> D-glycerate + ATP in the intracellular. ATP:(R)-glycerate 2-phosphotransferase (EC 2.7.1.165, 2.7.1.31), encoded by MetaCyc_GK2N_6243_MONOMER.